Insect hormone biosynthesis in Clostridium sp. (strain SY8519)
Subsystem of Path2Models BMID000000141899, a genome-scale metabolic model of Clostridium sp. (strain SY8519). It holds 1 reaction.
The model assigns no subsystems; reactions are grouped by the KEGG pathway of their KEGG reaction, so a group may be only a fragment of its pathway. Arrows are two-way because the pipeline did not curate directions.

- H(+) + (2E,6E)-farnesal + NADPH <=> (2E,6E)-farnesol + NADP(+) in the intracellular. 2-trans,6-trans-farnesol:NADP+ 1-oxidoreductase (EC 1.1.1.216), no gene assigned.